Nitrogen metabolism in an organism or community that the file does not name
Subsystem of SRR9275562.asm1 (Gibbons-Lab/2021_microbiome_course_data), a genome-scale metabolic model of an organism or community that the file does not name. It holds 5 reactions and 3 genes.
The model file names no subsystems; reactions are grouped by the subsystem or pathway that their identifiers have in BiGG, VMH, KEGG or MetaCyc, so a group may be only a fragment of its pathway.

1. Allantoinase (ALLTN), EC 3.5.2.5
   Allantoin + H2O => Allantoate + H+  (cytosol)
   Rhea 30819, 30820; MetaNetX MNXR95769

2. Carboxylic acid dissociation (H2CO3D)
   CO2 + H2O <=> Carbonic acid  (cytosol)
   Genes: k141_50_38
   MetaNetX MNXR138493

3. Ureidoglycolate hydrolase (UGLYCH), EC 3.5.1.116, 3.5.3.19
   H2O + 2 H+ + (-)-Ureidoglycolate => CO2 + Glyoxylate + 2 Ammonium  (cytosol)
   Rhea 19809, 19810; KEGG R00469; MetaNetX MNXR105091

4. Glutamate dehydrogenase (NAD) (GDH1), EC 1.4.1.2, 1.4.1.3, 1.4.1.4
   L-Glutamate + H2O + NAD+ <=> 2-Oxoglutarate + 2 H+ + NADH + Ammonia  (cytosol)
   Genes: k141_50_19
   Rhea 15133, 15134; KEGG R00243; MetaNetX MNXR100085

5. L-glutamate ferredoxin oxidoreductase (GLMS_syn), EC 1.4.7.1
   2-Oxoglutarate + 2 Reduced ferredoxin + L-Glutamine + 2 H+ => 2 Oxidized ferredoxin + 2 L-Glutamate  (cytosol)
   Genes: k141_21_19
   KEGG R00021; MetaNetX MNXR100245